Pathway: Biosynthesis of amino acids - Delftia tsuruhatensis
KEGG pathway dts01230
Organism: Delftia tsuruhatensis (Prokaryotes > Bacteria > Betaproteobacteria > Delftia)
Projected from a reference pathway through KEGG orthologs, so not all of it need apply to this organism.
Class: Pathway map

This map presents a modular architecture of the biosynthesis pathways of twenty amino acids, which may be viewed as consisting of the core part and its extensions. The core part is the KEGG module for conversion of three-carbon compounds from glyceraldehyde-3P to pyruvate, together with the pathways around serine and glycine. This KEGG module is the most conserved one in the KEGG MODULE database and is found in almost all the completely sequenced genomes. The extensions are the pathways containing the reaction modules RM001, RM033, RM032, and RM002 for biosynthesis of branched-chain amino acids (left) and basic amino acids (bottom), and the pathways for biosynthesis of histidine and aromatic amino acids (top right). It is interesting to note that the so-called essential amino acids that cannot be synthesized in human and other organisms generally appear in these extensions. Furthermore, the bottom extension of basic amino acids appears to be most divergent containing multiple pathways for lysine biosynthesis and multiple gene sets for arginine biosynthesis.

Valine/isoleucine biosynthesis, pyruvate => valine / 2-oxobutanoate => isoleucine (module M00019, complete in this genome):
1. Pyruvate => (S)-2-Acetolactate. (S)-2-Acetolactate + CO2 <=> 2 Pyruvate (R00226, EC 2.2.1.6). Catalysed by acetolactate synthase I/II/III large subunit: BI380_12825, BI380_19595, BI380_19900, BI380_31335; acetolactate synthase I/III small subunit: BI380_31340.
2. (S)-2-Acetolactate <=> 3-Hydroxy-3-methyl-2-oxobutanoic acid (R05071, EC 1.1.1.86). Catalysed by ketol-acid reductoisomerase: BI380_31345.
3. 3-Hydroxy-3-methyl-2-oxobutanoic acid => (R)-2,3-Dihydroxy-3-methylbutanoate. (R)-2,3-Dihydroxy-3-methylbutanoate + NADP+ <=> 3-Hydroxy-3-methyl-2-oxobutanoic acid + NADPH + H+ (R04440, EC 1.1.1.86). Catalysed by ketol-acid reductoisomerase: BI380_31345.
Alternative to steps 2-3: (S)-2-Acetolactate => (R)-2,3-Dihydroxy-3-methylbutanoate. (R)-2,3-Dihydroxy-3-methylbutanoate + NADP+ <=> (S)-2-Acetolactate + NADPH + H+ (R04439, EC 1.1.1.86). Catalysed by ketol-acid reductoisomerase: BI380_31345.
4. (R)-2,3-Dihydroxy-3-methylbutanoate => 3-Methyl-2-oxobutanoic acid. (R)-2,3-Dihydroxy-3-methylbutanoate <=> 3-Methyl-2-oxobutanoic acid + H2O (R04441, EC 4.2.1.9). Catalysed by dihydroxy-acid dehydratase: BI380_08290, BI380_09905, BI380_12020.
5. 3-Methyl-2-oxobutanoic acid <=> L-Valine. L-Valine + 2-Oxoglutarate <=> 3-Methyl-2-oxobutanoic acid + L-Glutamate (R01214, EC 2.6.1.42). Catalysed by branched-chain amino acid aminotransferase: BI380_23475.
6. New starting compound: 2-Oxobutanoate => (S)-2-Aceto-2-hydroxybutanoate. Pyruvate + 2-Oxobutanoate <=> (S)-2-Aceto-2-hydroxybutanoate + CO2 (R08648, EC 2.2.1.6). Catalysed by acetolactate synthase I/II/III large subunit: BI380_12825, BI380_19595, BI380_19900, BI380_31335; acetolactate synthase I/III small subunit: BI380_31340.
7. (S)-2-Aceto-2-hydroxybutanoate <=> (R)-3-Hydroxy-3-methyl-2-oxopentanoate (R05069, EC 1.1.1.86). Catalysed by ketol-acid reductoisomerase: BI380_31345.
8. (R)-3-Hydroxy-3-methyl-2-oxopentanoate => (R)-2,3-Dihydroxy-3-methylpentanoate. (R)-2,3-Dihydroxy-3-methylpentanoate + NADP+ <=> (R)-3-Hydroxy-3-methyl-2-oxopentanoate + NADPH + H+ (R05068, EC 1.1.1.86). Catalysed by ketol-acid reductoisomerase: BI380_31345.
9. (R)-2,3-Dihydroxy-3-methylpentanoate => (S)-3-Methyl-2-oxopentanoic acid. (R)-2,3-Dihydroxy-3-methylpentanoate <=> (S)-3-Methyl-2-oxopentanoic acid + H2O (R05070, EC 4.2.1.9). Catalysed by dihydroxy-acid dehydratase: BI380_08290, BI380_09905, BI380_12020.
10. (S)-3-Methyl-2-oxopentanoic acid <=> L-Isoleucine. L-Isoleucine + 2-Oxoglutarate <=> (S)-3-Methyl-2-oxopentanoic acid + L-Glutamate (R02199, EC 2.6.1.42). Catalysed by branched-chain amino acid aminotransferase: BI380_23475.

Lysine biosynthesis, succinyl-DAP pathway, aspartate => lysine (module M00016, complete in this genome):
1. L-Aspartate => 4-Phospho-L-aspartate. ATP + L-Aspartate <=> ADP + 4-Phospho-L-aspartate (R00480, EC 2.7.2.4). Catalysed by aspartate kinase: BI380_11715.
2. 4-Phospho-L-aspartate => L-Aspartate 4-semialdehyde. L-Aspartate 4-semialdehyde + Orthophosphate + NADP+ <=> 4-Phospho-L-aspartate + NADPH + H+ (R02291, EC 1.2.1.11). Catalysed by aspartate-semialdehyde dehydrogenase: BI380_29070.
3. L-Aspartate 4-semialdehyde => (2S,4S)-4-Hydroxy-2,3,4,5-tetrahydrodipicolinate. L-Aspartate 4-semialdehyde + Pyruvate <=> (2S,4S)-4-Hydroxy-2,3,4,5-tetrahydrodipicolinate + H2O (R10147, EC 4.3.3.7). Catalysed by 4-hydroxy-tetrahydrodipicolinate synthase: BI380_02405, BI380_29205, BI380_29825.
4. (2S,4S)-4-Hydroxy-2,3,4,5-tetrahydrodipicolinate => 2,3,4,5-Tetrahydrodipicolinate. 2,3,4,5-Tetrahydrodipicolinate + NAD+ + H2O <=> (2S,4S)-4-Hydroxy-2,3,4,5-tetrahydrodipicolinate + NADH + H+ (R04198, EC 1.17.1.8). Catalysed by 4-hydroxy-tetrahydrodipicolinate reductase: BI380_21545. Alternatively: 2,3,4,5-Tetrahydrodipicolinate + NADP+ + H2O <=> (2S,4S)-4-Hydroxy-2,3,4,5-tetrahydrodipicolinate + NADPH + H+ (R04199, EC 1.17.1.8). Catalysed by 4-hydroxy-tetrahydrodipicolinate reductase: BI380_21545.
5. 2,3,4,5-Tetrahydrodipicolinate => N-Succinyl-2-L-amino-6-oxoheptanedioate. Succinyl-CoA + 2,3,4,5-Tetrahydrodipicolinate + H2O <=> CoA + N-Succinyl-2-L-amino-6-oxoheptanedioate (R04365, EC 2.3.1.117). Catalysed by 2,3,4,5-tetrahydropyridine-2,6-dicarboxylate N-succinyltransferase: BI380_04325.
6. N-Succinyl-2-L-amino-6-oxoheptanedioate => N-Succinyl-LL-2,6-diaminoheptanedioate. N-Succinyl-LL-2,6-diaminoheptanedioate + 2-Oxoglutarate <=> N-Succinyl-2-L-amino-6-oxoheptanedioate + L-Glutamate (R04475, EC 2.6.1.17). Catalysed by acetylornithine/N-succinyldiaminopimelate aminotransferase: BI380_04690, BI380_13330; N-succinyldiaminopimelate aminotransferase: BI380_04330.
7. N-Succinyl-LL-2,6-diaminoheptanedioate => LL-2,6-Diaminoheptanedioate. N-Succinyl-LL-2,6-diaminoheptanedioate + H2O <=> Succinate + LL-2,6-Diaminoheptanedioate (R02734, EC 3.5.1.18). Catalysed by succinyl-diaminopimelate desuccinylase: BI380_04315.
8. LL-2,6-Diaminoheptanedioate <=> meso-2,6-Diaminoheptanedioate (R02735, EC 5.1.1.7). Catalysed by diaminopimelate epimerase: BI380_17165.
9. meso-2,6-Diaminoheptanedioate => L-Lysine. meso-2,6-Diaminoheptanedioate <=> L-Lysine + CO2 (R00451, EC 4.1.1.20). Catalysed by diaminopimelate decarboxylase: BI380_15565.

Shikimate pathway, phosphoenolpyruvate + erythrose-4P => chorismate (module M00022, complete in this genome):
1. Phosphoenolpyruvate + D-Erythrose 4-phosphate => 2-Dehydro-3-deoxy-D-arabino-heptonate 7-phosphate. Phosphoenolpyruvate + D-Erythrose 4-phosphate + H2O <=> 2-Dehydro-3-deoxy-D-arabino-heptonate 7-phosphate + Orthophosphate (R01826, EC 2.5.1.54). Catalysed by 3-deoxy-7-phosphoheptulonate synthase: BI380_14760, BI380_17000.
2. 2-Dehydro-3-deoxy-D-arabino-heptonate 7-phosphate => 3-Dehydroquinate. 2-Dehydro-3-deoxy-D-arabino-heptonate 7-phosphate <=> 3-Dehydroquinate + Orthophosphate (R03083, EC 4.2.3.4). Catalysed by 3-dehydroquinate synthase: BI380_27245.
3. 3-Dehydroquinate => 3-Dehydroshikimate. 3-Dehydroquinate <=> 3-Dehydroshikimate + H2O (R03084, EC 4.2.1.10). Catalysed by 3-dehydroquinate dehydratase II: BI380_01450, BI380_11815.
4. 3-Dehydroshikimate => Shikimate. Shikimate + NADP+ <=> 3-Dehydroshikimate + NADPH + H+ (R02413, EC 1.1.1.25). Catalysed by shikimate dehydrogenase: BI380_17035.
5. Shikimate => Shikimate 3-phosphate. ATP + Shikimate <=> ADP + Shikimate 3-phosphate (R02412, EC 2.7.1.71). Catalysed by shikimate kinase: BI380_27240.
6. Shikimate 3-phosphate => 5-O-(1-Carboxyvinyl)-3-phosphoshikimate. Phosphoenolpyruvate + Shikimate 3-phosphate <=> Orthophosphate + 5-O-(1-Carboxyvinyl)-3-phosphoshikimate (R03460, EC 2.5.1.19). Catalysed by 3-phosphoshikimate 1-carboxyvinyltransferase: BI380_32370.
7. 5-O-(1-Carboxyvinyl)-3-phosphoshikimate => Chorismate. 5-O-(1-Carboxyvinyl)-3-phosphoshikimate <=> Chorismate + Orthophosphate (R01714, EC 4.2.3.5). Catalysed by chorismate synthase: BI380_30860.

Histidine biosynthesis, PRPP => histidine (module M00026, complete in this genome):
1. 5-Phospho-alpha-D-ribose 1-diphosphate => 1-(5-Phospho-D-ribosyl)-ATP. 1-(5-Phospho-D-ribosyl)-ATP + Diphosphate <=> ATP + 5-Phospho-alpha-D-ribose 1-diphosphate (R01071, EC 2.4.2.17). Catalysed by ATP phosphoribosyltransferase: BI380_27485; ATP phosphoribosyltransferase regulatory subunit: BI380_30215.
2. 1-(5-Phospho-D-ribosyl)-ATP => Phosphoribosyl-AMP. 1-(5-Phospho-D-ribosyl)-ATP + H2O <=> Phosphoribosyl-AMP + Diphosphate (R04035, EC 3.6.1.31). Catalysed by phosphoribosyl-ATP pyrophosphohydrolase: BI380_27365.
3. Phosphoribosyl-AMP => 5-(5-Phospho-D-ribosylaminoformimino)-1-(5-phosphoribosyl)-imidazole-4-carboxamide. Phosphoribosyl-AMP + H2O <=> 5-(5-Phospho-D-ribosylaminoformimino)-1-(5-phosphoribosyl)-imidazole-4-carboxamide (R04037, EC 3.5.4.19). Catalysed by phosphoribosyl-AMP cyclohydrolase: hisI (BI380_27370).
4. 5-(5-Phospho-D-ribosylaminoformimino)-1-(5-phosphoribosyl)-imidazole-4-carboxamide <=> N-(5'-Phospho-D-1'-ribulosylformimino)-5-amino-1-(5''-phospho-D-ribosyl)-4-imidazolecarboxamide (R04640, EC 5.3.1.16). Catalysed by phosphoribosylformimino-5-aminoimidazole carboxamide ribotide isomerase: BI380_27520.
5. N-(5'-Phospho-D-1'-ribulosylformimino)-5-amino-1-(5''-phospho-D-ribosyl)-4-imidazolecarboxamide => D-erythro-1-(Imidazol-4-yl)glycerol 3-phosphate. N-(5'-Phospho-D-1'-ribulosylformimino)-5-amino-1-(5''-phospho-D-ribosyl)-4-imidazolecarboxamide + L-Glutamine <=> D-erythro-1-(Imidazol-4-yl)glycerol 3-phosphate + 1-(5'-Phosphoribosyl)-5-amino-4-imidazolecarboxamide + L-Glutamate (R04558, EC 4.3.2.10). Catalysed by imidazole glycerol-phosphate synthase subunit HisF: BI380_27375; imidazole glycerol-phosphate synthase subunit HisH: BI380_27515.
6. D-erythro-1-(Imidazol-4-yl)glycerol 3-phosphate => 3-(Imidazol-4-yl)-2-oxopropyl phosphate. D-erythro-1-(Imidazol-4-yl)glycerol 3-phosphate <=> 3-(Imidazol-4-yl)-2-oxopropyl phosphate + H2O (R03457, EC 4.2.1.19). Catalysed by imidazoleglycerol-phosphate dehydratase: BI380_27510.
7. 3-(Imidazol-4-yl)-2-oxopropyl phosphate => L-Histidinol phosphate. L-Histidinol phosphate + 2-Oxoglutarate <=> 3-(Imidazol-4-yl)-2-oxopropyl phosphate + L-Glutamate (R03243, EC 2.6.1.9). Catalysed by histidinol-phosphate aminotransferase: BI380_09670, BI380_22515, BI380_27505.
8. L-Histidinol phosphate => L-Histidinol. Reaction R03013. No gene is listed for this step.
9. L-Histidinol => L-Histidinal. L-Histidinol + NAD+ <=> L-Histidinal + NADH + H+ (R03012, EC 1.1.1.23). Catalysed by histidinol dehydrogenase: BI380_27490.
10. L-Histidinal => L-Histidine. L-Histidinal + H2O + NAD+ <=> L-Histidine + NADH + H+ (R01163, EC 1.1.1.23). Catalysed by histidinol dehydrogenase: BI380_27490.

Tryptophan biosynthesis, chorismate => tryptophan (module M00023, complete in this genome):
1. Chorismate => Anthranilate. Chorismate + Ammonia <=> Anthranilate + Pyruvate + H2O (R00985, EC 4.1.3.27). Catalysed by anthranilate synthase component I: BI380_20965; anthranilate synthase component II: BI380_20885. Alternatively: Chorismate + L-Glutamine <=> Anthranilate + Pyruvate + L-Glutamate (R00986, EC 4.1.3.27). Catalysed by anthranilate synthase component I: BI380_20965; anthranilate synthase component II: BI380_20885.
2. Anthranilate => N-(5-Phospho-D-ribosyl)anthranilate. N-(5-Phospho-D-ribosyl)anthranilate + Diphosphate <=> Anthranilate + 5-Phospho-alpha-D-ribose 1-diphosphate (R01073, EC 2.4.2.18). Catalysed by anthranilate phosphoribosyltransferase: BI380_20880.
3. N-(5-Phospho-D-ribosyl)anthranilate <=> 1-(2-Carboxyphenylamino)-1-deoxy-D-ribulose 5-phosphate (R03509, EC 5.3.1.24). Catalysed by phosphoribosylanthranilate isomerase: BI380_29055.
4. 1-(2-Carboxyphenylamino)-1-deoxy-D-ribulose 5-phosphate => Indoleglycerol phosphate. 1-(2-Carboxyphenylamino)-1-deoxy-D-ribulose 5-phosphate <=> Indoleglycerol phosphate + CO2 + H2O (R03508, EC 4.1.1.48). Catalysed by indole-3-glycerol phosphate synthase: trpC (BI380_20875).
5. Indoleglycerol phosphate => L-Tryptophan. L-Serine + Indoleglycerol phosphate <=> L-Tryptophan + D-Glyceraldehyde 3-phosphate + H2O (R02722, EC 4.2.1.20). Catalysed by tryptophan synthase alpha chain: BI380_29045; tryptophan synthase beta chain: BI380_04595, BI380_29050.

Ornithine biosynthesis, glutamate => ornithine (module M00028, complete in this genome):
1. L-Glutamate => N-Acetyl-L-glutamate. Acetyl-CoA + L-Glutamate <=> CoA + N-Acetyl-L-glutamate (R00259, EC 2.3.1.1). Catalysed by glutamate N-acetyltransferase / amino-acid N-acetyltransferase: BI380_27640; amino-acid N-acetyltransferase: BI380_00865; N-acetylglutamate synthase: BI380_03385.
2. N-Acetyl-L-glutamate => N-Acetyl-L-glutamate 5-phosphate. ATP + N-Acetyl-L-glutamate <=> ADP + N-Acetyl-L-glutamate 5-phosphate (R02649, EC 2.7.2.8). Catalysed by acetylglutamate kinase: BI380_18025.
3. N-Acetyl-L-glutamate 5-phosphate => N-Acetyl-L-glutamate 5-semialdehyde. N-Acetyl-L-glutamate 5-semialdehyde + Orthophosphate + NADP+ <=> N-Acetyl-L-glutamate 5-phosphate + NADPH + H+ (R03443, EC 1.2.1.38). Catalysed by N-acetyl-gamma-glutamyl-phosphate reductase: BI380_07290, BI380_20320.
4. N-Acetyl-L-glutamate 5-semialdehyde => N-Acetylornithine. N-Acetylornithine + 2-Oxoglutarate <=> N-Acetyl-L-glutamate 5-semialdehyde + L-Glutamate (R02283, EC 2.6.1.11). Catalysed by acetylornithine/N-succinyldiaminopimelate aminotransferase: BI380_04690, BI380_13330.
5. N-Acetylornithine => L-Ornithine. N-Acetylornithine + H2O <=> Acetate + L-Ornithine (R00669, EC 3.5.1.16). Catalysed by acetylornithine deacetylase: BI380_22930. Alternatively: N-Acetylornithine + L-Glutamate <=> L-Ornithine + N-Acetyl-L-glutamate (R02282, EC 2.3.1.35). Catalysed by glutamate N-acetyltransferase / amino-acid N-acetyltransferase: BI380_27640.

Glycolysis, core module involving three-carbon compounds (module M00002, complete in this genome):
1. Glycerone phosphate <=> D-Glyceraldehyde 3-phosphate. D-Glyceraldehyde 3-phosphate <=> Glycerone phosphate (R01015, EC 5.3.1.1). Catalysed by triosephosphate isomerase (TIM): BI380_29355.
2. D-Glyceraldehyde 3-phosphate <=> 3-Phospho-D-glyceroyl phosphate. D-Glyceraldehyde 3-phosphate + Orthophosphate + NAD+ <=> 3-Phospho-D-glyceroyl phosphate + NADH + H+ (R01061, EC 1.2.1.12). Catalysed by glyceraldehyde 3-phosphate dehydrogenase (phosphorylating): BI380_20000.
3. 3-Phospho-D-glyceroyl phosphate <=> 3-Phospho-D-glycerate. ATP + 3-Phospho-D-glycerate <=> ADP + 3-Phospho-D-glyceroyl phosphate (R01512, EC 2.7.2.3). Catalysed by phosphoglycerate kinase: BI380_20550.
4. 3-Phospho-D-glycerate <=> 2-Phospho-D-glycerate. 2-Phospho-D-glycerate <=> 3-Phospho-D-glycerate (R01518, EC 5.4.2.11). Catalysed by 2,3-bisphosphoglycerate-dependent phosphoglycerate mutase: gpmA (BI380_15590); 2,3-bisphosphoglycerate-dependent phosphoglycerate mutase: BI380_18435.
5. 2-Phospho-D-glycerate <=> Phosphoenolpyruvate. 2-Phospho-D-glycerate <=> Phosphoenolpyruvate + H2O (R00658, EC 4.2.1.11). Catalysed by enolase 1/2/3: BI380_02465, BI380_29730.
6. Phosphoenolpyruvate => Pyruvate. ATP + Pyruvate <=> ADP + Phosphoenolpyruvate (R00200, EC 2.7.1.40). Catalysed by pyruvate kinase: BI380_20045.

Threonine biosynthesis, aspartate => homoserine => threonine (module M00018, complete in this genome):
1. L-Aspartate => 4-Phospho-L-aspartate. Reaction R00480 (BI380_11715), as in step 1 of module M00016.
2. 4-Phospho-L-aspartate => L-Aspartate 4-semialdehyde. Reaction R02291 (BI380_29070), as in step 2 of module M00016.
3. L-Aspartate 4-semialdehyde => L-Homoserine. L-Homoserine + NAD+ <=> L-Aspartate 4-semialdehyde + NADH + H+ (R01773, EC 1.1.1.3). Catalysed by homoserine dehydrogenase: BI380_29175. Alternatively: L-Homoserine + NADP+ <=> L-Aspartate 4-semialdehyde + NADPH + H+ (R01775, EC 1.1.1.3). Catalysed by homoserine dehydrogenase: BI380_29175.
4. L-Homoserine => O-Phospho-L-homoserine. ATP + L-Homoserine <=> ADP + O-Phospho-L-homoserine (R01771, EC 2.7.1.39). Catalysed by homoserine kinase type II: BI380_28560.
5. O-Phospho-L-homoserine => L-Threonine. O-Phospho-L-homoserine + H2O <=> L-Threonine + Orthophosphate (R01466, EC 4.2.3.1). Catalysed by threonine synthase: BI380_29180.

Pentose phosphate pathway, non-oxidative phase, fructose-6P => ribose-5P (module M00007, complete in this genome):
1. D-Fructose 6-phosphate + D-Glyceraldehyde 3-phosphate <=> D-Erythrose 4-phosphate + D-Xylulose 5-phosphate (R01067, EC 2.2.1.1). Catalysed by transketolase: BI380_20005, BI380_21090, BI380_21095.
2. D-Erythrose 4-phosphate + D-Fructose 6-phosphate <=> Sedoheptulose 7-phosphate + D-Glyceraldehyde 3-phosphate. Sedoheptulose 7-phosphate + D-Glyceraldehyde 3-phosphate <=> D-Erythrose 4-phosphate + D-Fructose 6-phosphate (R08575, EC 2.2.1.2). Catalysed by transaldolase: BI380_26670.
3. Sedoheptulose 7-phosphate + D-Glyceraldehyde 3-phosphate <=> D-Ribose 5-phosphate + D-Xylulose 5-phosphate (R01641, EC 2.2.1.1). Catalysed by transketolase: BI380_20005, BI380_21090, BI380_21095.
4. D-Xylulose 5-phosphate <=> D-Ribulose 5-phosphate. D-Ribulose 5-phosphate <=> D-Xylulose 5-phosphate (R01529, EC 5.1.3.1). Catalysed by ribulose-phosphate 3-epimerase: BI380_21125.
5. D-Ribulose 5-phosphate <=> D-Ribose 5-phosphate. D-Ribose 5-phosphate <=> D-Ribulose 5-phosphate (R01056, EC 5.3.1.6). Catalysed by ribose 5-phosphate isomerase A: BI380_05930; ribose 5-phosphate isomerase B: BI380_00810.

Serine biosynthesis, glycerate-3P => serine (module M00020, complete in this genome):
1. 3-Phospho-D-glycerate <=> 3-Phosphonooxypyruvate. 3-Phospho-D-glycerate + NAD+ <=> 3-Phosphonooxypyruvate + NADH + H+ (R01513, EC 1.1.1.95). Catalysed by D-3-phosphoglycerate dehydrogenase / 2-oxoglutarate reductase: BI380_03690, BI380_07145, BI380_23670, BI380_26085.
2. 3-Phosphonooxypyruvate <=> O-Phospho-L-serine. O-Phospho-L-serine + 2-Oxoglutarate <=> 3-Phosphonooxypyruvate + L-Glutamate (R04173, EC 2.6.1.52). Catalysed by phosphoserine aminotransferase: BI380_32385.
3. O-Phospho-L-serine => L-Serine. O-Phospho-L-serine + H2O <=> L-Serine + Orthophosphate (R00582, EC 3.1.3.3). Catalysed by phosphoserine phosphatase: BI380_09410.

Phenylalanine biosynthesis, chorismate => phenylpyruvate => phenylalanine (module M00024, complete in this genome):
1. Chorismate <=> Prephenate (R01715, EC 5.4.99.5). Catalysed by chorismate mutase / prephenate dehydratase: BI380_32380.
2. Prephenate => Phenylpyruvate. Prephenate <=> Phenylpyruvate + H2O + CO2 (R01373, EC 4.2.1.51). Catalysed by chorismate mutase / prephenate dehydratase: BI380_32380.
3. Phenylpyruvate => L-Phenylalanine. L-Phenylalanine + 2-Oxoglutarate <=> Phenylpyruvate + L-Glutamate (R00694, EC 2.6.1.1, 2.6.1.57, 2.6.1.9). Catalysed by aspartate aminotransferase: BI380_26205; histidinol-phosphate aminotransferase: BI380_09670, BI380_22515, BI380_27505; aromatic-amino-acid transaminase: BI380_06025, BI380_13380.

Tyrosine biosynthesis, chorismate => HPP => tyrosine (module M00025, complete in this genome):
1. Chorismate => Prephenate. Reaction R01715 (BI380_32380), as in step 1 of module M00024.
2. Prephenate => 3-(4-Hydroxyphenyl)pyruvate. Prephenate + NAD+ <=> 3-(4-Hydroxyphenyl)pyruvate + CO2 + NADH + H+ (R01728, EC 1.3.1.12). Catalysed by prephenate dehydrogenase: BI380_32375.
3. 3-(4-Hydroxyphenyl)pyruvate => L-Tyrosine. L-Tyrosine + 2-Oxoglutarate <=> 3-(4-Hydroxyphenyl)pyruvate + L-Glutamate (R00734, EC 2.6.1.1, 2.6.1.57, 2.6.1.9). Catalysed by aspartate aminotransferase: BI380_26205; histidinol-phosphate aminotransferase: BI380_09670, BI380_22515, BI380_27505; aromatic-amino-acid transaminase: BI380_06025, BI380_13380.

Citrate cycle, first carbon oxidation, oxaloacetate => 2-oxoglutarate (module M00010, complete in this genome):
1. Oxaloacetate + Acetyl-CoA => Citrate. Citrate + CoA <=> Acetyl-CoA + H2O + Oxaloacetate (R00351, EC 2.3.3.1, 2.3.3.5). Catalysed by citrate synthase: BI380_12155, BI380_20710, BI380_31125; 2-methylcitrate synthase: BI380_25785.
2. Citrate => Isocitrate. Citrate <=> cis-Aconitate + H2O (R01325, EC 4.2.1.3). Catalysed by aconitate hydratase: acnA (BI380_12075); aconitate hydratase 2 / 2-methylisocitrate dehydratase: BI380_12100. Then: Isocitrate <=> cis-Aconitate + H2O (R01900, EC 4.2.1.3). Catalysed by aconitate hydratase: acnA; aconitate hydratase 2 / 2-methylisocitrate dehydratase: BI380_12100. Alternatively: Citrate <=> Isocitrate (R01324, EC 4.2.1.3). Catalysed by aconitate hydratase: acnA; aconitate hydratase 2 / 2-methylisocitrate dehydratase: BI380_12100.
3. Isocitrate => 2-Oxoglutarate. Isocitrate + NADP+ <=> Oxalosuccinate + NADPH + H+ (R01899, EC 1.1.1.42). Catalysed by isocitrate dehydrogenase: BI380_04415, BI380_04495. Then: Oxalosuccinate <=> 2-Oxoglutarate + CO2 (R00268, EC 1.1.1.42). Catalysed by isocitrate dehydrogenase: BI380_04415, BI380_04495. Alternatively: Isocitrate + NADP+ <=> 2-Oxoglutarate + CO2 + NADPH + H+ (R00267, EC 1.1.1.42). Catalysed by isocitrate dehydrogenase: BI380_04415, BI380_04495.

Proline biosynthesis, glutamate => proline (module M00015, complete in this genome):
1. L-Glutamate => L-Glutamyl 5-phosphate. ATP + L-Glutamate <=> ADP + L-Glutamyl 5-phosphate (R00239, EC 2.7.2.11). Catalysed by glutamate 5-kinase: BI380_27710.
2. L-Glutamyl 5-phosphate => L-Glutamate 5-semialdehyde. L-Glutamate 5-semialdehyde + Orthophosphate + NADP+ <=> L-Glutamyl 5-phosphate + NADPH + H+ (R03313, EC 1.2.1.41). Catalysed by glutamate-5-semialdehyde dehydrogenase: BI380_21505.
3. L-Glutamate 5-semialdehyde => (S)-1-Pyrroline-5-carboxylate. L-Glutamate 5-semialdehyde <=> (S)-1-Pyrroline-5-carboxylate + H2O (R03314). Non-enzymatic.
4. (S)-1-Pyrroline-5-carboxylate => L-Proline. L-Proline + NADP+ <=> (S)-1-Pyrroline-5-carboxylate + NADPH + H+ (R01251, EC 1.5.1.2). Catalysed by pyrroline-5-carboxylate reductase: BI380_19610.

Arginine biosynthesis, ornithine => arginine (module M00844, complete in this genome):
1. Carbamoyl phosphate + L-Ornithine => L-Citrulline. Carbamoyl phosphate + L-Ornithine <=> Orthophosphate + L-Citrulline (R01398, EC 2.1.3.3). Catalysed by ornithine carbamoyltransferase: BI380_13335.
2. L-Citrulline + L-Aspartate => N-(L-Arginino)succinate. ATP + L-Citrulline + L-Aspartate <=> AMP + Diphosphate + N-(L-Arginino)succinate (R01954, EC 6.3.4.5). Catalysed by argininosuccinate synthase: BI380_32040.
3. N-(L-Arginino)succinate => L-Arginine + Fumarate. N-(L-Arginino)succinate <=> Fumarate + L-Arginine (R01086, EC 4.3.2.1). Catalysed by argininosuccinate lyase: BI380_28615.

Cysteine biosynthesis, serine => cysteine (module M00021, complete in this genome):
1. L-Serine => O-Acetyl-L-serine. L-Serine + Acetyl-CoA <=> O-Acetyl-L-serine + CoA (R00586, EC 2.3.1.30). Catalysed by serine O-acetyltransferase: BI380_12715, BI380_26120.
2. O-Acetyl-L-serine + Hydrogen sulfide => L-Cysteine. O-Acetyl-L-serine + Hydrogen sulfide <=> L-Cysteine + Acetate (R00897, EC 2.5.1.47). Catalysed by cysteine synthase: BI380_17225, BI380_29480.

Methionine biosynthesis, aspartate => homoserine => methionine (module M00017, partly present):
1. L-Aspartate => 4-Phospho-L-aspartate. Reaction R00480 (BI380_11715), as in step 1 of module M00016.
2. 4-Phospho-L-aspartate => L-Aspartate 4-semialdehyde. Reaction R02291 (BI380_29070), as in step 2 of module M00016.
3. L-Aspartate 4-semialdehyde => L-Homoserine. Reaction R01773 (BI380_29175), as in step 3 of module M00018. Alternatively: Reaction R01775 (BI380_29175), as in step 3 of module M00018.
4. L-Homoserine => O-Succinyl-L-homoserine. Succinyl-CoA + L-Homoserine <=> CoA + O-Succinyl-L-homoserine (R01777, EC 2.3.1.46). Catalysed by homoserine O-acetyltransferase/O-succinyltransferase: BI380_21725.
5. O-Succinyl-L-homoserine => L-Cystathionine. Reaction R03260. No gene is listed for this step.
6. From the product of step 3: L-Homoserine => O-Phospho-L-homoserine. Reaction R01771 (BI380_28560), as in step 4 of module M00018.
7. O-Phospho-L-homoserine => L-Cystathionine. Reaction R13363. No gene is listed for this step.
8. L-Cystathionine => L-Homocysteine. L-Cystathionine + H2O <=> L-Homocysteine + Ammonia + Pyruvate (R01286, EC 4.4.1.13). Catalysed by cysteine-S-conjugate beta-lyase: BI380_06190, BI380_23140, BI380_26180.
9. L-Homocysteine => L-Methionine. 5-Methyltetrahydrofolate + L-Homocysteine <=> Tetrahydrofolate + L-Methionine (R00946, EC 2.1.1.13). Catalysed by 5-methyltetrahydrofolate--homocysteine methyltransferase: BI380_22590. Alternatively: 5-Methyltetrahydropteroyltri-L-glutamate + L-Homocysteine <=> Tetrahydropteroyltri-L-glutamate + L-Methionine (R04405, EC 2.1.1.14). Catalysed by 5-methyltetrahydropteroyltriglutamate--homocysteine methyltransferase: BI380_07365.

Isoleucine biosynthesis, pyruvate => 2-oxobutanoate (module M00535, partly present):
1. Pyruvate => (R)-2-Methylmalate. Reaction R07399. No gene is listed for this step.
2. (R)-2-Methylmalate => 2-Methylmaleate. (R)-2-Methylmalate <=> 2-Methylmaleate + H2O (R03896, EC 4.2.1.35). Catalysed by 3-isopropylmalate/(R)-2-methylmalate dehydratase large subunit: BI380_29095; 3-isopropylmalate/(R)-2-methylmalate dehydratase small subunit: BI380_29085.
3. 2-Methylmaleate => D-erythro-3-Methylmalate. 2-Methylmaleate + H2O <=> D-erythro-3-Methylmalate (R03898, EC 4.2.1.35). Catalysed by 3-isopropylmalate/(R)-2-methylmalate dehydratase large subunit: BI380_29095; 3-isopropylmalate/(R)-2-methylmalate dehydratase small subunit: BI380_29085.
4. D-erythro-3-Methylmalate => 2-Oxobutanoate. 2-Oxobutanoate + CO2 + NADH + H+ <=> D-erythro-3-Methylmalate + NAD+ (R00994, EC 1.1.1.85). Catalysed by 3-isopropylmalate dehydrogenase: BI380_29080.

Formaldehyde assimilation, ribulose monophosphate pathway (module M00345, partly present):
1. D-Ribulose 5-phosphate + Formaldehyde <=> D-arabino-Hex-3-ulose 6-phosphate. Reaction R05338. No gene is listed for this step.
2. D-arabino-Hex-3-ulose 6-phosphate <=> D-Fructose 6-phosphate. Reaction R05339. No gene is listed for this step.
3. D-Fructose 6-phosphate <=> D-Fructose 1,6-bisphosphate. ATP + D-Fructose 6-phosphate <=> ADP + D-Fructose 1,6-bisphosphate (R00756, EC 2.7.1.11). Catalysed by ATP-dependent phosphofructokinase / diphosphate-dependent phosphofructokinase: BI380_28990.
4. D-Fructose 1,6-bisphosphate <=> D-Glyceraldehyde 3-phosphate. D-Fructose 1,6-bisphosphate <=> Glycerone phosphate + D-Glyceraldehyde 3-phosphate (R01068, EC 4.1.2.13). Catalysed by fructose-bisphosphate aldolase, class II: BI380_20020.

Further reactions:
N-Acetyl-L-citrulline => L-Citrulline. N-Acetyl-L-citrulline + H2O <=> Acetate + L-Citrulline (R09107, EC 3.5.1.16). Catalysed by acetylornithine deacetylase: BI380_22930.
L-2-Amino-6-oxoheptanedioate => meso-2,6-Diaminoheptanedioate. meso-2,6-Diaminoheptanedioate + NADP+ + H2O <=> L-2-Amino-6-oxoheptanedioate + Ammonia + NADPH + H+ (R02755, EC 1.4.1.16). Catalysed by diaminopimelate dehydrogenase: BI380_11875.
L-Threonine => 2-Oxobutanoate. L-Threonine <=> 2-Oxobutanoate + Ammonia (R00996, EC 4.3.1.19). Catalysed by threonine dehydratase: BI380_22320, BI380_26625; L-serine/L-threonine ammonia-lyase: BI380_04180.
L-Methionine => S-Adenosyl-L-methionine. Orthophosphate + Diphosphate + S-Adenosyl-L-methionine <=> ATP + L-Methionine + H2O (R00177, EC 2.5.1.6). Catalysed by S-adenosylmethionine synthetase: BI380_27090.
S-Adenosyl-L-homocysteine => S-Ribosyl-L-homocysteine. S-Adenosyl-L-homocysteine + H2O <=> S-Ribosyl-L-homocysteine + Adenine (R00194, EC 3.2.2.9). Catalysed by adenosylhomocysteine nucleosidase: BI380_19930.
L-Arginine => L-Ornithine + Urea. L-Arginine + H2O <=> L-Ornithine + Urea (R00551, EC 3.5.3.1). Catalysed by arginase: BI380_21325.
Prephenate => L-Arogenate. Oxaloacetate + L-Arogenate <=> L-Aspartate + Prephenate (R01731, EC 2.6.1.57). Catalysed by aromatic-amino-acid transaminase: BI380_06025, BI380_13380.
L-Arogenate => L-Phenylalanine. L-Arogenate <=> L-Phenylalanine + H2O + CO2 (R00691, EC 4.2.1.51). Catalysed by chorismate mutase / prephenate dehydratase: BI380_32380.
D-Ribose 5-phosphate => 5-Phospho-alpha-D-ribose 1-diphosphate. ATP + D-Ribose 5-phosphate <=> AMP + 5-Phospho-alpha-D-ribose 1-diphosphate (R01049, EC 2.7.6.1). Catalysed by ribose-phosphate pyrophosphokinase: BI380_27950.
3-Methyl-2-oxobutanoic acid => alpha-Isopropylmalate. alpha-Isopropylmalate + CoA <=> Acetyl-CoA + 3-Methyl-2-oxobutanoic acid + H2O (R01213, EC 2.3.3.13). Catalysed by 2-isopropylmalate synthase: BI380_28705, BI380_31355, BI380_31360.
alpha-Isopropylmalate => (2R,3S)-3-Isopropylmalate. (2R,3S)-3-Isopropylmalate <=> alpha-Isopropylmalate (R10170, EC 4.2.1.33). Catalysed by 3-isopropylmalate/(R)-2-methylmalate dehydratase large subunit: BI380_29095; 3-isopropylmalate/(R)-2-methylmalate dehydratase small subunit: BI380_29085.
(2R,3S)-3-Isopropylmalate => 4-Methyl-2-oxopentanoate. (2R,3S)-3-Isopropylmalate + NAD+ <=> 4-Methyl-2-oxopentanoate + CO2 + NADH + H+ (R10052, EC 1.1.1.85). Catalysed by 3-isopropylmalate dehydrogenase: BI380_29080.
L-Aspartate <=> Oxaloacetate. L-Aspartate + 2-Oxoglutarate <=> Oxaloacetate + L-Glutamate (R00355, EC 2.6.1.1). Catalysed by aspartate aminotransferase: BI380_26205.
L-Aspartate => L-Alanine. L-Aspartate <=> L-Alanine + CO2 (R00397, EC 4.1.1.12). Catalysed by aspartate 4-decarboxylase: BI380_05570.
L-Glutamate => L-Glutamine. ATP + L-Glutamate + Ammonia <=> ADP + Orthophosphate + L-Glutamine (R00253, EC 6.3.1.2). Catalysed by glutamine synthetase: BI380_30255.
L-Glutamine => L-Glutamate. 2 L-Glutamate + NADP+ <=> L-Glutamine + 2-Oxoglutarate + NADPH + H+ (R00114, EC 1.4.1.13). Catalysed by glutamate synthase (NADPH) large chain: BI380_27325; glutamate synthase (NADPH) small chain: gltD (BI380_27330).
L-Threonine <=> Glycine. L-Threonine <=> Glycine + Acetaldehyde (R00751, EC 4.1.2.48). Catalysed by threonine aldolase: BI380_26380.
Glycine <=> L-Serine. 5,10-Methylenetetrahydrofolate + Glycine + H2O <=> Tetrahydrofolate + L-Serine (R00945, EC 2.1.2.1). Catalysed by glycine hydroxymethyltransferase: glyA (BI380_04685), BI380_04710, glyA (BI380_30870).
L-Serine => Pyruvate. L-Serine <=> Pyruvate + Ammonia (R00220, EC 4.3.1.17, 4.3.1.19). Catalysed by threonine dehydratase: BI380_22320, BI380_26625; L-serine/L-threonine ammonia-lyase: BI380_04180.
L-Ornithine => L-Proline. L-Ornithine <=> L-Proline + Ammonia (R00671, EC 4.3.1.12). Catalysed by ornithine cyclodeaminase: BI380_21320.
2-Oxoglutarate <=> L-Glutamate. L-Alanine + 2-Oxoglutarate <=> Pyruvate + L-Glutamate (R00258, EC 2.6.1.2). Catalysed by alanine-synthesizing transaminase: BI380_29170.
(S)-1-Pyrroline-5-carboxylate => L-Proline. L-Proline + NAD+ <=> (S)-1-Pyrroline-5-carboxylate + NADH + H+ (R01248, EC 1.5.1.2). Catalysed by pyrroline-5-carboxylate reductase: BI380_19610.
O-Phospho-L-serine => L-Cysteine. O-Phospho-L-serine + Hydrogen sulfide <=> L-Cysteine + Orthophosphate (R07274, EC 2.5.1.47). Catalysed by cysteine synthase: BI380_17225, BI380_29480.
L-Phenylalanine => L-Tyrosine. Tetrahydrobiopterin + L-Phenylalanine + Oxygen <=> Dihydrobiopterin + L-Tyrosine + H2O (R01795, EC 1.14.16.1). Catalysed by phenylalanine-4-hydroxylase: BI380_18300.
O-Acetyl-L-serine => S-Sulfo-L-cysteine. O-Acetyl-L-serine + Thiosulfate <=> S-Sulfo-L-cysteine + Acetate (R03132, EC 2.5.1.144). Catalysed by S-sulfo-L-cysteine synthase (O-acetyl-L-serine-dependent): BI380_13160.
L-Histidinol => L-Histidine. L-Histidinol + 2 NAD+ + H2O <=> L-Histidine + 2 NADH + 2 H+ (R01158, EC 1.1.1.23). Catalysed by histidinol dehydrogenase: BI380_27490.
L-Leucine <=> 4-Methyl-2-oxopentanoate. L-Leucine + 2-Oxoglutarate <=> 4-Methyl-2-oxopentanoate + L-Glutamate (R01090, EC 2.6.1.42). Catalysed by branched-chain amino acid aminotransferase: BI380_23475.

Modules complete in this genome:
Lysine biosynthesis, DAP dehydrogenase pathway, aspartate => lysine (M00526)
Valine/isoleucine biosynthesis, pyruvate => valine / 2-oxobutanoate => isoleucine (M00019)
Serine biosynthesis, glycerate-3P => serine (M00020)
Cysteine biosynthesis, serine => cysteine (M00021)
Shikimate pathway, phosphoenolpyruvate + erythrose-4P => chorismate (M00022)
Tryptophan biosynthesis, chorismate => tryptophan (M00023)
Phenylalanine biosynthesis, chorismate => phenylpyruvate => phenylalanine (M00024)
Tyrosine biosynthesis, chorismate => HPP => tyrosine (M00025)
Histidine biosynthesis, PRPP => histidine (M00026)
Ornithine biosynthesis, glutamate => ornithine (M00028)
Citrate cycle, first carbon oxidation, oxaloacetate => 2-oxoglutarate (M00010)
Glycolysis, core module involving three-carbon compounds (M00002)
PRPP biosynthesis, ribose-5P => PRPP (M00005)
Pentose phosphate pathway, non-oxidative phase, fructose-6P => ribose-5P (M00007)
Proline biosynthesis, glutamate => proline (M00015)
Lysine biosynthesis, succinyl-DAP pathway, aspartate => lysine (M00016)
Threonine biosynthesis, aspartate => homoserine => threonine (M00018)
Isoleucine biosynthesis, threonine => 2-oxobutanoate => isoleucine (M00570)
Leucine biosynthesis, 2-oxoisovalerate => 2-oxoisocaproate (M00432)
Arginine biosynthesis, ornithine => arginine (M00844)
